A KEGG organism pathway
Organism: Leptospira borgpetersenii JB197 (Prokaryotes > Bacteria > Spirochaetota > Leptospira)
Genes are placed on KEGG's reference pathway by orthology. The organism may not use every step.

Reaction sequence 1:
(1) alpha-D-Glucose => alpha-D-Glucose 6-phosphate. ATP + alpha-D-Glucose <=> ADP + alpha-D-Glucose 6-phosphate (R01786, EC 2.7.1.2). Catalysed by glucokinase: LBJ_2173.
(2) alpha-D-Glucose 6-phosphate <=> D-Fructose 6-phosphate (R13199, EC 5.3.1.9). Catalysed by glucose-6-phosphate isomerase: pgi (LBJ_0600).
(3) D-Fructose 6-phosphate => D-Fructose 1,6-bisphosphate. ATP + D-Fructose 6-phosphate <=> ADP + D-Fructose 1,6-bisphosphate (R00756, EC 2.7.1.11). Catalysed by 6-phosphofructokinase 1: pfkA (LBJ_4094).
(4) D-Fructose 1,6-bisphosphate <=> Glycerone phosphate + D-Glyceraldehyde 3-phosphate (R01068, EC 4.1.2.13). Catalysed by fructose-bisphosphate aldolase, class I: LBJ_1098.
(5) Glycerone phosphate <=> D-Glyceraldehyde 3-phosphate. D-Glyceraldehyde 3-phosphate <=> Glycerone phosphate (R01015, EC 5.3.1.1). Catalysed by triosephosphate isomerase (TIM): tpiA (LBJ_1218).
(6) D-Glyceraldehyde 3-phosphate <=> 3-Phospho-D-glyceroyl phosphate. D-Glyceraldehyde 3-phosphate + Orthophosphate + NAD+ <=> 3-Phospho-D-glyceroyl phosphate + NADH + H+ (R01061, EC 1.2.1.12). Catalysed by glyceraldehyde 3-phosphate dehydrogenase (phosphorylating): gapA (LBJ_1220).
(7) 3-Phospho-D-glyceroyl phosphate <=> 3-Phospho-D-glycerate. ATP + 3-Phospho-D-glycerate <=> ADP + 3-Phospho-D-glyceroyl phosphate (R01512, EC 2.7.2.3). Catalysed by phosphoglycerate kinase: pgk (LBJ_1219).
(8) 3-Phospho-D-glycerate <=> 2-Phospho-D-glycerate. 2-Phospho-D-glycerate <=> 3-Phospho-D-glycerate (R01518, EC 5.4.2.12). Catalysed by 2,3-bisphosphoglycerate-independent phosphoglycerate mutase: gpmI (LBJ_2872).
(9) 2-Phospho-D-glycerate <=> Phosphoenolpyruvate. 2-Phospho-D-glycerate <=> Phosphoenolpyruvate + H2O (R00658, EC 4.2.1.11). Catalysed by enolase 1/2/3: eno (LBJ_1561).
(10) Phosphoenolpyruvate => Pyruvate. ATP + Pyruvate <=> ADP + Phosphoenolpyruvate (R00200, EC 2.7.1.40). Catalysed by pyruvate kinase: pykF (LBJ_2288), pykF (LBJ_4253).

Reaction sequence 2:
(1) Acetyl-CoA + Oxaloacetate <=> Citrate. Citrate + CoA <=> Acetyl-CoA + H2O + Oxaloacetate (R00351, EC 2.3.3.1). Catalysed by citrate synthase: gltA-1 (LBJ_0747), gltA-2 (LBJ_2538).
(2) Citrate => Isocitrate. Citrate <=> cis-Aconitate + H2O (R01325, EC 4.2.1.3). Catalysed by aconitate hydratase A / 2-methylisocitrate dehydratase: acnA (LBJ_4240). Then: Isocitrate <=> cis-Aconitate + H2O (R01900, EC 4.2.1.3). Catalysed by aconitate hydratase A / 2-methylisocitrate dehydratase: acnA. Alternatively: Citrate <=> Isocitrate (R01324, EC 4.2.1.3). Catalysed by aconitate hydratase A / 2-methylisocitrate dehydratase: acnA.
(3) Isocitrate => 2-Oxoglutarate. Isocitrate + NADP+ <=> Oxalosuccinate + NADPH + H+ (R01899, EC 1.1.1.42). Catalysed by isocitrate dehydrogenase: icdA (LBJ_0210), leuB-2 (LBJ_2800). Then: Oxalosuccinate <=> 2-Oxoglutarate + CO2 (R00268, EC 1.1.1.42). Catalysed by isocitrate dehydrogenase: icdA, leuB-2. Alternatively: Isocitrate + NADP+ <=> 2-Oxoglutarate + CO2 + NADPH + H+ (R00267, EC 1.1.1.42). Catalysed by isocitrate dehydrogenase: icdA, leuB-2.
(4) 2-Oxoglutarate + Enzyme N6-(lipoyl)lysine => [Dihydrolipoyllysine-residue succinyltransferase] S-succinyldihydrolipoyllysine. 2-Oxoglutarate + Thiamin diphosphate <=> 3-Carboxy-1-hydroxypropyl-ThPP + CO2 (R00621, EC 1.2.4.2). Catalysed by 2-oxoglutarate dehydrogenase E1 component: sucA (LBJ_2123). Then: 3-Carboxy-1-hydroxypropyl-ThPP + Enzyme N6-(lipoyl)lysine <=> [Dihydrolipoyllysine-residue succinyltransferase] S-succinyldihydrolipoyllysine + Thiamin diphosphate (R03316, EC 1.2.4.2). Catalysed by 2-oxoglutarate dehydrogenase E1 component: sucA. Alternatively: 2-Oxoglutarate + Enzyme N6-(lipoyl)lysine <=> [Dihydrolipoyllysine-residue succinyltransferase] S-succinyldihydrolipoyllysine + CO2 (R01700, EC 1.2.4.2). Catalysed by 2-oxoglutarate dehydrogenase E1 component: sucA.
(5) [Dihydrolipoyllysine-residue succinyltransferase] S-succinyldihydrolipoyllysine => Succinyl-CoA + Enzyme N6-(dihydrolipoyl)lysine. Succinyl-CoA + Enzyme N6-(dihydrolipoyl)lysine <=> CoA + [Dihydrolipoyllysine-residue succinyltransferase] S-succinyldihydrolipoyllysine (R02570, EC 2.3.1.61). Catalysed by 2-oxoglutarate dehydrogenase E2 component (dihydrolipoamide succinyltransferase): aceF (LBJ_2125).
(6) Enzyme N6-(dihydrolipoyl)lysine => Enzyme N6-(lipoyl)lysine. Enzyme N6-(dihydrolipoyl)lysine + NAD+ <=> Enzyme N6-(lipoyl)lysine + NADH + H+ (R07618, EC 1.8.1.4). Catalysed by dihydrolipoyl dehydrogenase: lpdA-2 (LBJ_2037), lpdA-1 (LBJ_2124).
(7) Succinyl-CoA <=> Succinate. ATP + Succinate + CoA <=> ADP + Orthophosphate + Succinyl-CoA (R00405, EC 6.2.1.5). Catalysed by succinyl-CoA synthetase alpha subunit: sucD (LBJ_2274); succinyl-CoA synthetase beta subunit: sucC (LBJ_2273).
(8) Succinate <=> Fumarate. Quinone + Succinate <=> Hydroquinone + Fumarate (R02164, EC 1.3.5.1). Catalysed by succinate dehydrogenase flavoprotein subunit: sdhA (LBJ_1504); succinate dehydrogenase iron-sulfur subunit: sdhB (LBJ_1505); succinate dehydrogenase cytochrome b subunit: LBJ_1503.
(9) Fumarate <=> (S)-Malate. (S)-Malate <=> Fumarate + H2O (R01082, EC 4.2.1.2). Catalysed by fumarate hydratase, class II: fumC (LBJ_0153).
(10) (S)-Malate <=> Oxaloacetate. (S)-Malate + NAD+ <=> Oxaloacetate + NADH + H+ (R00342, EC 1.1.1.37). Catalysed by malate dehydrogenase: mdh (LBJ_1874).

Reaction sequence 3:
(1) D-Fructose 6-phosphate + D-Glyceraldehyde 3-phosphate <=> D-Erythrose 4-phosphate + D-Xylulose 5-phosphate (R01067, EC 2.2.1.1). Catalysed by transketolase: tktC (LBJ_1644), tktN (LBJ_2615).
(2) D-Erythrose 4-phosphate + D-Fructose 6-phosphate <=> Sedoheptulose 7-phosphate + D-Glyceraldehyde 3-phosphate. Sedoheptulose 7-phosphate + D-Glyceraldehyde 3-phosphate <=> D-Erythrose 4-phosphate + D-Fructose 6-phosphate (R08575, EC 2.2.1.2). Catalysed by transaldolase: mipB (LBJ_1326).
(3) Sedoheptulose 7-phosphate + D-Glyceraldehyde 3-phosphate <=> D-Ribose 5-phosphate + D-Xylulose 5-phosphate (R01641, EC 2.2.1.1). Catalysed by transketolase: tktC, tktN.
(4) D-Xylulose 5-phosphate <=> D-Ribulose 5-phosphate. D-Ribulose 5-phosphate <=> D-Xylulose 5-phosphate (R01529, EC 5.1.3.1). Catalysed by ribulose-phosphate 3-epimerase: rpe (LBJ_1437).
(5) D-Ribulose 5-phosphate <=> D-Ribose 5-phosphate. D-Ribose 5-phosphate <=> D-Ribulose 5-phosphate (R01056, EC 5.3.1.6). Catalysed by ribose 5-phosphate isomerase B: rpiB (LBJ_2755).

Reaction sequence 4:
(1) Glycine + Lipoylprotein <=> [Protein]-S8-aminomethyldihydrolipoyllysine + CO2 (R03425, EC 1.4.4.2). Catalysed by glycine cleavage system P protein (glycine dehydrogenase): gcvP (LBJ_2732).
(2) [Protein]-S8-aminomethyldihydrolipoyllysine + Tetrahydrofolate <=> Dihydrolipoylprotein + 5,10-Methylenetetrahydrofolate + Ammonia (R04125, EC 2.1.2.10). Catalysed by glycine cleavage system T protein (aminomethyltransferase): gcvT (LBJ_2730).
(3) Dihydrolipoylprotein => Lipoylprotein. Dihydrolipoylprotein + NAD+ <=> Lipoylprotein + NADH + H+ (R03815, EC 1.8.1.4). Catalysed by dihydrolipoyl dehydrogenase: lpdA-2, lpdA-1.
(4) From the substrate of step 2: Glycine + Tetrahydrofolate => Ammonia + 5,10-Methylenetetrahydrofolate. Glycine + Tetrahydrofolate + NAD+ <=> 5,10-Methylenetetrahydrofolate + Ammonia + CO2 + NADH + H+ (R01221, EC 1.4.1.27). Catalysed by glycine cleavage system P protein (glycine dehydrogenase): gcvP; dihydrolipoyl dehydrogenase: lpdA-2, lpdA-1; glycine cleavage system T protein (aminomethyltransferase): gcvT; glycine cleavage system H protein: gcvH (LBJ_2731).

Reaction sequence 5:
(1) 3-Phospho-D-glycerate => 3-Phosphonooxypyruvate. 3-Phospho-D-glycerate + NAD+ <=> 3-Phosphonooxypyruvate + NADH + H+ (R01513, EC 1.1.1.95). Catalysed by D-3-phosphoglycerate dehydrogenase / 2-oxoglutarate reductase: LBJ_1496.
(2) 3-Phosphonooxypyruvate => O-Phospho-L-serine. O-Phospho-L-serine + 2-Oxoglutarate <=> 3-Phosphonooxypyruvate + L-Glutamate (R04173, EC 2.6.1.52). Catalysed by phosphoserine aminotransferase: serC (LBJ_2753).
(3) O-Phospho-L-serine => L-Serine. O-Phospho-L-serine + H2O <=> L-Serine + Orthophosphate (R00582, EC 3.1.3.3). Catalysed by phosphoserine phosphatase: serB (LBJ_1868).

Reaction sequence 6:
(1) L-Serine => O-Acetyl-L-serine. L-Serine + Acetyl-CoA <=> O-Acetyl-L-serine + CoA (R00586, EC 2.3.1.30). Catalysed by serine O-acetyltransferase: cysE (LBJ_0053).
(2) O-Acetyl-L-serine + Hydrogen sulfide => L-Cysteine. O-Acetyl-L-serine + Hydrogen sulfide <=> L-Cysteine + Acetate (R00897, EC 2.5.1.47). Catalysed by cysteine synthase: cysK-1 (LBJ_1097), cysK-2 (LBJ_1227).

Reaction sequence 7 (genes listed for only part of it):
(1) CO2 + D-Ribulose 1,5-bisphosphate => 3-Phospho-D-glycerate. Reaction R00024. No gene is listed for this step.
(2) 3-Phospho-D-glycerate <=> 3-Phospho-D-glyceroyl phosphate. Reaction R01512 (pgk), as in step 7 of reaction sequence 1.
(3) 3-Phospho-D-glyceroyl phosphate <=> D-Glyceraldehyde 3-phosphate. Reaction R01061 (gapA), as in step 6 of reaction sequence 1.
(4) D-Glyceraldehyde 3-phosphate <=> Glycerone phosphate. Reaction R01015 (tpiA), as in step 5 of reaction sequence 1.
(5) D-Glyceraldehyde 3-phosphate + Glycerone phosphate <=> D-Fructose 1,6-bisphosphate. Reaction R01068 (LBJ_1098), as in step 4 of reaction sequence 1.
(6) D-Fructose 1,6-bisphosphate => D-Fructose 6-phosphate. D-Fructose 1,6-bisphosphate + H2O <=> D-Fructose 6-phosphate + Orthophosphate (R00762, EC 3.1.3.11). Catalysed by fructose-1,6-bisphosphatase I: fbp (LBJ_1370).
(7) D-Fructose 6-phosphate + D-Glyceraldehyde 3-phosphate <=> D-Erythrose 4-phosphate + D-Xylulose 5-phosphate. Reaction R01067 (tktC, tktN), as in step 1 of reaction sequence 3.
(8) D-Erythrose 4-phosphate + Glycerone phosphate => Sedoheptulose 1,7-bisphosphate. Sedoheptulose 1,7-bisphosphate <=> Glycerone phosphate + D-Erythrose 4-phosphate (R01829, EC 4.1.2.13). Catalysed by fructose-bisphosphate aldolase, class I: LBJ_1098.
(9) From the product of step 7: D-Erythrose 4-phosphate + D-Fructose 6-phosphate <=> Sedoheptulose 7-phosphate + D-Glyceraldehyde 3-phosphate. Reaction R08575 (mipB), as in step 2 of reaction sequence 3.
(10) From the product of step 8: Sedoheptulose 1,7-bisphosphate => Sedoheptulose 7-phosphate. Reaction R01845. No gene is listed for this step.
(11) Sedoheptulose 7-phosphate + D-Glyceraldehyde 3-phosphate <=> D-Ribose 5-phosphate + D-Xylulose 5-phosphate. Reaction R01641 (tktC, tktN), as in step 3 of reaction sequence 3.
(12) D-Ribose 5-phosphate <=> D-Ribulose 5-phosphate. Reaction R01056 (rpiB), as in step 5 of reaction sequence 3.
(13) From the product of step 11: D-Xylulose 5-phosphate <=> D-Ribulose 5-phosphate. Reaction R01529 (rpe), as in step 4 of reaction sequence 3.
(14) D-Ribulose 5-phosphate => D-Ribulose 1,5-bisphosphate. Reaction R01523. No gene is listed for this step.

Further reactions:
* (R)-Methylmalonyl-CoA <=> Succinyl-CoA (R00833, EC 5.4.99.2). Catalysed by methylmalonyl-CoA mutase: LBJ_4126, sbm (LBJ_4127).
* L-erythro-3-Methylmalyl-CoA <=> 2-Methylfumaryl-CoA. L-erythro-3-Methylmalyl-CoA <=> 2-Methylfumaryl-CoA + H2O (R05076, EC 4.2.1.148). Catalysed by 2-methylfumaryl-CoA hydratase: maoC (LBJ_1640).
* Crotonoyl-CoA <=> (S)-3-Hydroxybutanoyl-CoA. (S)-3-Hydroxybutanoyl-CoA <=> Crotonoyl-CoA + H2O (R03026, EC 4.2.1.150). Catalysed by short-chain-enoyl-CoA hydratase: LBJ_0888, caiD-2 (LBJ_1388).
* Acetoacetyl-CoA <=> Acetyl-CoA. 2 Acetyl-CoA <=> CoA + Acetoacetyl-CoA (R00238, EC 2.3.1.9). Catalysed by acetyl-CoA C-acetyltransferase: paaJ-1 (LBJ_0552), paaJ-5 (LBJ_2901).
* Crotonoyl-CoA => (2S)-Ethylmalonyl-CoA. (2S)-Ethylmalonyl-CoA + NADP+ <=> Crotonoyl-CoA + CO2 + NADPH + H+ (R09291, EC 1.3.1.85). Catalysed by crotonyl-CoA carboxylase/reductase: LBJ_2607.
* (2R)-Ethylmalonyl-CoA <=> (2S)-Methylsuccinyl-CoA (R09292, EC 5.4.99.63). Catalysed by ethylmalonyl-CoA mutase: meaA (LBJ_4062).
* (2S)-Methylsuccinyl-CoA => 2-Methylfumaryl-CoA. (2S)-Methylsuccinyl-CoA + Electron-transferring flavoprotein <=> 2-Methylfumaryl-CoA + Reduced electron-transferring flavoprotein (R09293, EC 1.3.8.12). Catalysed by (2S)-methylsuccinyl-CoA dehydrogenase: LBJ_2405.
* Hydrogen peroxide => Oxygen. 2 Hydrogen peroxide <=> Oxygen + 2 H2O (R00009, EC 1.11.1.6). Catalysed by catalase: katE (LBJ_1598).
* Glycine => L-Serine. 5,10-Methylenetetrahydrofolate + Glycine + H2O <=> Tetrahydrofolate + L-Serine (R00945, EC 2.1.2.1). Catalysed by glycine hydroxymethyltransferase: glyA (LBJ_2130).
* D-Glycerate => 2-Phospho-D-glycerate. D-Glycerate + ATP <=> 2-Phospho-D-glycerate + ADP (R08572, EC 2.7.1.165). Catalysed by glycerate 2-kinase: LBJ_1671.
* D-Glucono-1,5-lactone 6-phosphate => 6-Phospho-D-gluconate. D-Glucono-1,5-lactone 6-phosphate + H2O <=> 6-Phospho-D-gluconate (R02035, EC 3.1.1.31). Catalysed by 6-phosphogluconolactonase: nagB (LBJ_1140).
* Acetate => Acetyl-CoA. ATP + Acetate + CoA <=> AMP + Diphosphate + Acetyl-CoA (R00235, EC 6.2.1.1). Catalysed by acetyl-CoA synthetase: acsA (LBJ_2938).
* 10-Formyltetrahydrofolate => 5,10-Methenyltetrahydrofolate. 5,10-Methenyltetrahydrofolate + H2O <=> 10-Formyltetrahydrofolate + H+ (R01655, EC 3.5.4.9). Catalysed by methylenetetrahydrofolate dehydrogenase (NADP+) / methenyltetrahydrofolate cyclohydrolase: folD (LBJ_1651).
* 5,10-Methenyltetrahydrofolate => 5,10-Methylenetetrahydrofolate. 5,10-Methylenetetrahydrofolate + NADP+ <=> 5,10-Methenyltetrahydrofolate + NADPH (R01220, EC 1.5.1.5). Catalysed by methylenetetrahydrofolate dehydrogenase (NADP+) / methenyltetrahydrofolate cyclohydrolase: folD.
* 5,10-Methylenetetrahydrofolate => 5-Methyltetrahydrofolate. 5-Methyltetrahydrofolate + NAD+ <=> 5,10-Methylenetetrahydrofolate + NADH + H+ (R07168, EC 1.5.1.54). Catalysed by methylenetetrahydrofolate reductase (NADH): metF (LBJ_4004).
* Oxaloacetate => Phosphoenolpyruvate. ATP + Oxaloacetate <=> ADP + Phosphoenolpyruvate + CO2 (R00341, EC 4.1.1.49). Catalysed by phosphoenolpyruvate carboxykinase (ATP): pckA (LBJ_2789).
* D-Ribose 5-phosphate <=> 5-Phospho-alpha-D-ribose 1-diphosphate. ATP + D-Ribose 5-phosphate <=> AMP + 5-Phospho-alpha-D-ribose 1-diphosphate (R01049, EC 2.7.6.1). Catalysed by ribose-phosphate pyrophosphokinase: prsA (LBJ_2587).
* (Z)-But-2-ene-1,2,3-tricarboxylate <=> (2S,3R)-3-Hydroxybutane-1,2,3-tricarboxylate. (2S,3R)-3-Hydroxybutane-1,2,3-tricarboxylate <=> (Z)-But-2-ene-1,2,3-tricarboxylate + H2O (R04425, EC 4.2.1.99). Catalysed by aconitate hydratase A / 2-methylisocitrate dehydratase: acnA.
* Pyruvate => Acetyl-CoA. Pyruvate + CoA + NAD+ <=> Acetyl-CoA + CO2 + NADH + H+ (R00209, EC 1.2.1.104). Catalysed by pyruvate dehydrogenase E1 component subunit alpha: acoA (LBJ_1966); pyruvate dehydrogenase E1 component subunit beta: acoB (LBJ_1967); dihydrolipoyl dehydrogenase: lpdA-2, lpdA-1; pyruvate dehydrogenase E2 component (dihydrolipoyllysine-residue acetyltransferase): LBJ_1968.
* 2-Oxoglutarate => Succinyl-CoA. 2-Oxoglutarate + CoA + NAD+ <=> Succinyl-CoA + CO2 + NADH + H+ (R08549, EC 1.2.1.105). Catalysed by 2-oxoglutarate dehydrogenase E1 component: sucA; dihydrolipoyl dehydrogenase: lpdA-2, lpdA-1; 2-oxoglutarate dehydrogenase E2 component (dihydrolipoamide succinyltransferase): aceF.
* alpha-D-Glucose 6-phosphate <=> beta-D-Fructose 6-phosphate (R02740, EC 5.3.1.9). Catalysed by glucose-6-phosphate isomerase: pgi.

Name of this pathway: Carbon metabolism - Leptospira borgpetersenii JB197
KEGG pathway lbj01200
Class: Pathway map

Carbon metabolism is the most basic aspect of life. This map presents an overall view of central carbon metabolism, where the number of carbons is shown for each compound denoted by a circle, excluding a cofactor (CoA, CoM, THF, or THMPT) that is replaced by an asterisk. The map contains carbon utilization pathways of glycolysis (map00010), pentose phosphate pathway (map00030), and citrate cycle (map00020), and six known carbon fixation pathways (map00710 and map00720) as well as some pathways of methane metabolism (map00680). The six carbon fixation pathways are: (1) reductive pentose phosphate cycle (Calvin cycle) in plants and cyanobacteria that perform oxygenic photosynthesis, (2) reductive citrate cycle in photosynthetic green sulfur bacteria and some chemolithoautotrophs, (3) 3-hydroxypropionate bi-cycle in photosynthetic green nonsulfur bacteria, two variants of 4-hydroxybutyrate pathways in Crenarchaeota called (4) hydroxypropionate-hydroxybutyrate cycle and (5) dicarboxylate-hydroxybutyrate cycle, and (6) reductive acetyl-CoA pathway in methanogenic bacteria.

Modules complete in this genome:
* Serine biosynthesis, glycerate-3P => serine (M00020)
* Cysteine biosynthesis, serine => cysteine (M00021)
* Citrate cycle, first carbon oxidation, oxaloacetate => 2-oxoglutarate (M00010)
* Citrate cycle, second carbon oxidation, 2-oxoglutarate => oxaloacetate (M00011)
* Glycolysis, core module involving three-carbon compounds (M00002)
* PRPP biosynthesis, ribose-5P => PRPP (M00005)
* Glycolysis (Embden-Meyerhof pathway), glucose => pyruvate (M00001)
* Pentose phosphate pathway, non-oxidative phase, fructose-6P => ribose-5P (M00007)
* Citrate cycle (TCA cycle, Krebs cycle) (M00009)
* Glycine cleavage system (M00621)
* Pyruvate oxidation, pyruvate => acetyl-CoA (M00307)
